R_bromii_L263 (cumbof/muODE): L-ornithine biosynthesis I
Organism: an organism or community that the file does not name
4 reactions and 7 genes.

1. N2-Acetyl-L-ornithine:2-oxoglutarate aminotransferase, EC 2.6.1.11
   2-Oxoglutarate + N-Acetylornithine <-> L-Glutamate + 2-Acetamido-5-oxopentanoate  (cytosol)
   Genes: NZ_DS480327_1_39 or NZ_DS480329_1_25

2. Acetyl-CoA:L-glutamate N-acetyltransferase, EC 2.3.1.1
   L-Glutamate + Acetyl-CoA -> H+ + CoA + N-Acetyl-L-glutamate  (cytosol)
   Genes: NZ_DS480312_1_198 or NZ_DS480316_1_13 or NZ_DS480318_1_81

3. ATP:N-acetyl-L-glutamate 5-phosphotransferase, EC 2.7.2.8
   ATP + N-Acetyl-L-glutamate <-> ADP + n-acetylglutamyl-phosphate  (cytosol)
   Genes: NZ_DS480318_1_82

4. N-acetyl-L-glutamate-5-semialdehyde:NADP+ 5-oxidoreductase (phosphrylating), EC 1.2.1.38
   Phosphate + NADP + 2-Acetamido-5-oxopentanoate <-> H+ + NADPH + n-acetylglutamyl-phosphate  (cytosol)
   Genes: NZ_DS480318_1_80

Genes: NZ_DS480312_1_198, NZ_DS480316_1_13, NZ_DS480318_1_81, NZ_DS480327_1_39, NZ_DS480329_1_25, NZ_DS480318_1_82, NZ_DS480318_1_80